AGORA2 Lactobacillus iners LactinV 03V1 b: Fructose and mannose metabolism
Organism: Lactobacillus iners LactinV 03V1 b
13 reactions and 18 genes.
Reactions are grouped by the subsystem they have in other AGORA2 strains.

1. ATP:D-allose 6-phosphotransferase
   D-Allose + ATP <-> ADP + D-Allose 6-phosphate + proton  (cytoplasm)
   Genes: WP_006730289.1

2. ATP:erythritol 4-phosphotransferase
   ATP + Erythritol <-> ADP + D-Erythritol 4-phosphate  (cytoplasm)
   Genes: HMPREF9212_RS02435 or WP_006729375.1

3. Fucokinase, EC 2.7.1.52
   ATP + L-fucose -> ADP + L-Fucose 1-phosphate + proton  (cytoplasm)
   Genes: HMPREF9212_RS06605 or WP_006729850.1 or HMPREF9212_RS05700

4. Mannose-6-Phosphate Isomerase, EC 5.3.1.8
   D-Mannose 6-phosphate <-> D-Fructose 6-phosphate  (cytoplasm)
   Genes: HMPREF9212_RS02290 or WP_006732290.1

5. ADP:D-fructose-6-phosphate 1-phosphotransferase
   ADP + D-Fructose 6-phosphate <-> AMP + D-Fructose 1,6-bisphosphate + proton  (cytoplasm)
   Genes: HMPREF9212_RS01785 or WP_006731354.1 or HMPREF9212_RS01790 or WP_006731345.1

6. ITP:D-fructose-6-phosphate 1-phosphotransferase
   D-Fructose 6-phosphate + ITP(3-) <-> D-Fructose 1,6-bisphosphate + proton + IDP(3-)  (cytoplasm)
   Genes: HMPREF9212_RS01105

7. D-Fructose-6-phosphate D-erythrose-4-phosphate-lyase, EC 4.1.2.22
   D-Fructose 6-phosphate + hydrogenphosphate -> Acetyl phosphate + D-Erythrose 4-phosphate + Water  (cytoplasm)
   Genes: HMPREF9212_RS01765

8. UTP:D-Fructose-6-Phosphate 1-Phosphotransferase
   D-Fructose 6-phosphate + UTP -> D-Fructose 1,6-bisphosphate + proton + UDP  (cytoplasm)
   Genes: HMPREF9212_RS01105

9. Rhamnulose-1-phosphate aldolase, EC 4.1.2.19
   L-Rhamnulose 1-phosphate <-> Dihydroxyacetone phosphate + (S)-lactaldehyde  (cytoplasm)
   Genes: HMPREF9212_RS01765

10. D-Fructose 1-Phosphate D-Glyceraldehyde-3-Phosphate-Lyase, EC 4.1.2.13
   D-Fructose 1-phosphate <-> Dihydroxyacetone phosphate + D-Glyceraldehyde  (cytoplasm)
   Genes: HMPREF9212_RS03720

11. xylose isomerase, EC 5.3.1.5
   D-glucose <-> D-Fructose  (cytoplasm)
   Genes: WP_006732340.1 or HMPREF9212_RS02270

12. Ketohexokinase, EC 2.7.1.3
   ATP + D-Fructose -> ADP + D-Fructose 1-phosphate + proton  (cytoplasm)
   Genes: HMPREF9212_RS06490

13. UTP:D-Tagatose 6-phosphate 1-phosphotransferase
   D-Tagatose 6-phosphate + UTP <-> proton + D-Tagatose 1,6-biphosphate + UDP  (cytoplasm)
   Genes: HMPREF9212_RS01105